Cysteine and methionine metabolism (AlexandruMihai18/Cellular-Signaling-Benchmark), a genome-scale metabolic model of an organism or community that the file does not name: subsystems with one or two reactions
The model file names no subsystems; reactions are grouped by the subsystem or pathway that their identifiers have in BiGG, VMH, KEGG or MetaCyc, so a group may be only a fragment of its pathway.

Propanoate metabolism
- 1-Aminocyclopropane-1-carboxylate -> 2-Oxobutyrate in the cysteine and methionine metabolism. rn:R00997, no gene assigned.

S-methyl-5'-thioadenosine degradation III
- 5-Methylthioadenosine -> 5'-Deoxy-5'-methylthioinosine in the cysteine and methionine metabolism. rn:R09660, no gene assigned.
- 5'-Deoxy-5'-methylthioinosine -> methylthioribose-1-phosphate in the cysteine and methionine metabolism. rn:R09668, no gene assigned.

S-methyl-5-thio-alpha-D-ribose 1-phosphate degradation II
- MTTL -> L-Methionine in the cysteine and methionine metabolism. rn:R00651, no gene assigned.

2'-deoxymugineic acid phytosiderophore biosynthesis
- S-Adenosyl-L-methionine -> Nicotianamine + 5-Methylthioadenosine in the cysteine and methionine metabolism. rn:R00075, no gene assigned.